One subsystem of Psychrobacter_cryohalolentis_S28_bc23__testmultiplegenomes.RAST.fbamodel (TheMEMOLab/SalmonMicrobialGenomeAtlas_SMGA), a genome-scale metabolic model of Psychrobacter cryohalolentis: 4 reactions and 3 genes.
The model file names no subsystems; reactions are grouped by the subsystem or pathway that their identifiers have in BiGG, VMH, KEGG or MetaCyc, so a group may be only a fragment of its pathway.

reaction | equation | compartment | EC | gene rule | PMID
5 demethylubiquinone 8 methyltransferase | S-Adenosyl-L-methionine + 2-Octaprenyl-3-methyl-5-hydroxy-6-methoxy-1,4-benzoquinol <=> S-Adenosyl-homocysteine + H+ + Ubiquinol-8 | cytosol_0 | 2.1.1.64 | Psychrobacter_cryohalolentis_S28_bc23__testmultiplegenomes.RAST.CDS.134 | -
2-Octaprenyl-6-methoxy-benzoquinol methylase | S-Adenosyl-L-methionine + 2-Octaprenyl-6-methoxy-1,4-benzoquinol <=> S-Adenosyl-homocysteine + H+ + 2-Octaprenyl3-methyl-6-methoxy- 1,4-benzoquinol | cytosol_0 | 2.1.1.201 | Psychrobacter_cryohalolentis_S28_bc23__testmultiplegenomes.RAST.CDS.754 | -
GTP 7,8-8,9-dihydrolase | H2O + GTP => Formate + H+ + 7,8-Dihydroneopterin 3'-triphosphate | cytosol_0 | 3.5.4.16 | Psychrobacter_cryohalolentis_S28_bc23__testmultiplegenomes.RAST.CDS.1544 | -
1,4-dihydroxy-2-naphthoate octaprenyltransferase | Farnesylfarnesylgeraniol + 1-4-Dihydroxy-2-naphthoate => CO2 + PPi + 2-Demethylmenaquinol 8 | cytosol_0 | 2.5.1.74 | unknown gene | -

Subsystem: superpathway of chorismate metabolism